iEhel (maureencarey/paradigm): Pyruvate metabolism
Organism: an organism or community that the file does not name
6 reactions.
The model file names no subsystems; reactions are grouped by the subsystem or pathway that their identifiers have in BiGG, VMH, KEGG or MetaCyc, so a group may be only a fragment of its pathway.

1. Acetyl-CoA synthetase, EC 6.2.1.1
   Acetate + ATP + CoA → Acetyl-CoA + AMP + Diphosphate  (cytoplasm)

2. L LACD
   2 Ferricytochrome c C42H52FeN8O6S2 + L-Lactate → 2 Ferrocytochrome c + Pyruvate  (cytoplasm)

3. Pyruvate decarboxylase  acetoin forming
   Acetaldehyde + H+ + Pyruvate → R Acetoin + CO2  (cytoplasm)

4. Pyruvate decarboxylase, EC 4.1.1.1
   H+ + Pyruvate → Acetaldehyde + CO2  (cytoplasm)

5. Alcohol dehydrogenase (ethanol, NADP), chloroplast, EC 1.1.1.184, 1.1.1.1, 1.1.1.2, 1.1.1.21, 1.1.1.71
   Acetaldehyde + H+ + NADPH → Ethanol + NADP+  (cytoplasm)

6. Pyruvate dehydrogenase (lipoamide), mitochondrial irreversible, EC 1.2.4.1
   2-(alpha-Hydroxyethyl)thiamine diphosphate + Lipoamide → S-Acetyldihydrolipoamide + Thiamine diphosphate  (cytoplasm)